Corynebacterium_ureicelerivorans (opencobra/cobratoolbox): Fructose and mannose metabolism
Organism: Corynebacterium ureicelerivorans
8 reactions and 9 genes.

1. Fucokinase, EC 2.7.1.52
   ATP + L-fucose -> ADP + L-Fucose 1-phosphate + H+  (cytosol)
   Genes: g.244935.CDS.1472

2. mannose-1-phosphate guanylyltransferase, EC 2.7.7.13
   GTP + H+ + D-Mannose 1-phosphate -> GDP-alpha-D-mannose(2-) + Diphosphate  (cytosol)
   Genes: g.244935.CDS.163 or g.244935.CDS.163

3. Phosphomannomutase, EC 5.4.2.8
   D-Mannose 1-phosphate <-> D-Mannose 6-phosphate  (cytosol)
   Genes: g.244935.CDS.528

4. Mannose-6-Phosphate Isomerase, EC 5.3.1.8
   D-Mannose 6-phosphate <-> D-Fructose 6-phosphate  (cytosol)
   Genes: g.244935.CDS.296 or g.244935.CDS.619

5. xylose isomerase, EC 5.3.1.5
   D-glucose <-> D-Fructose  (cytosol)
   Genes: g.244935.CDS.160

6. Ketohexokinase, EC 2.7.1.3
   ATP + D-Fructose -> ADP + D-Fructose 1-phosphate + H+  (cytosol)
   Genes: g.244935.CDS.71

7. D-Fructose 1-Phosphate D-Glyceraldehyde-3-Phosphate-Lyase, EC 4.1.2.13
   D-Fructose 1-phosphate <-> Dihydroxyacetone phosphate + D-Glyceraldehyde  (cytosol)
   Genes: g.244935.CDS.1896

8. Triokinase, EC 2.7.1.28
   ATP + D-Glyceraldehyde -> ADP + Glyceraldehyde 3-phosphate + H+  (cytosol)
   Genes: g.244935.CDS.1935